CONCOCT_32 (gzampieri/syntrophy): D-Glutamine and D-glutamate metabolism
Organism: an organism or community that the file does not name
3 reactions and 3 genes.
The model file names no subsystems; reactions are grouped by the subsystem or pathway that their identifiers have in BiGG, VMH, KEGG or MetaCyc, so a group may be only a fragment of its pathway.

1. glutamate racemase, EC 5.1.1.3
   L-Glutamate <-> D-Glutamate  (cytosol)
   Genes: CONCOCT_32__11897_192

2. UDP-N-acetylmuramoyl-L-alanine:D-glutamate ligase(ADP-forming), EC 6.3.2.9
   ATP + D-Glutamate + UDP-N-acetylmuramoyl-L-alanine -> H+ + ADP + Phosphate + UDP-N-acetylmuramoyl-L-alanyl-D-glutamate  (cytosol)
   Genes: CONCOCT_32__11897_33

3. UDP-N-acetylmuramate:L-alanine ligase (ADP-forming), EC 6.3.2.8
   ATP + L-Alanine + UDP-MurNAc -> H+ + ADP + Phosphate + UDP-N-acetylmuramoyl-L-alanine  (cytosol)
   Genes: CONCOCT_32__contig1515_559

Genes: CONCOCT_32__11897_192, CONCOCT_32__11897_33, CONCOCT_32__contig1515_559